Glyoxylate and dicarboxylate metabolism - Listeria monocytogenes 07PF0776 (serotype 4b)
KEGG pathway lmp00630
Organism: Listeria monocytogenes 07PF0776 (serotype 4b) (Prokaryotes > Bacteria > Bacilli > Listeria)
The steps and any description are KEGG's general ones. This genome's genes are matched to them by orthology.
Class: Metabolism > Carbohydrate metabolism

## Reactions
Acetyl-CoA => Acetoacetyl-CoA. 2 Acetyl-CoA <=> CoA + Acetoacetyl-CoA (R00238, EC 2.3.1.9). Catalysed by acetyl-CoA C-acetyltransferase: MUO_07295.
Hydrogen peroxide => Oxygen. 2 Hydrogen peroxide <=> Oxygen + 2 H2O (R00009, EC 1.11.1.6). Catalysed by catalase: MUO_14000.
Glycine => L-Serine. 5,10-Methylenetetrahydrofolate + Glycine + H2O <=> Tetrahydrofolate + L-Serine (R00945, EC 2.1.2.1). Catalysed by glycine hydroxymethyltransferase: glyA (MUO_12680).
Glycine => Ammonia. Glycine + Tetrahydrofolate + NAD+ <=> 5,10-Methylenetetrahydrofolate + Ammonia + CO2 + NADH + H+ (R01221, EC 1.4.1.27). Catalysed by glycine cleavage system P protein (glycine dehydrogenase) subunit 1: MUO_06965; glycine cleavage system P protein (glycine dehydrogenase) subunit 2: MUO_06970; dihydrolipoyl dehydrogenase: MUO_05550, MUO_07075; glycine cleavage system T protein (aminomethyltransferase): gcvT (MUO_06960); glycine cleavage system H protein: MUO_12100.
Acetyl-CoA + Oxaloacetate <=> Citrate. Citrate + CoA <=> Acetyl-CoA + H2O + Oxaloacetate (R00351, EC 2.3.3.5). Catalysed by 2-methylcitrate synthase: MUO_08065.
Citrate <=> cis-Aconitate. Citrate <=> cis-Aconitate + H2O (R01325, EC 4.2.1.3). Catalysed by aconitate hydratase A / 2-methylisocitrate dehydratase: MUO_08430.
cis-Aconitate <=> Isocitrate. Isocitrate <=> cis-Aconitate + H2O (R01900, EC 4.2.1.3). Catalysed by aconitate hydratase A / 2-methylisocitrate dehydratase: MUO_08430.
Formate <=> CO2. Formate + NAD+ <=> H+ + CO2 + NADH (R00519, EC 1.17.1.9). Catalysed by formate dehydrogenase major subunit: MUO_12920.
L-Glutamate => L-Glutamine. ATP + L-Glutamate + Ammonia <=> ADP + Orthophosphate + L-Glutamine (R00253, EC 6.3.1.2). Catalysed by glutamine synthetase: MUO_06720.
D-Glycerate => 2-Phospho-D-glycerate. D-Glycerate + ATP <=> 2-Phospho-D-glycerate + ADP (R08572, EC 2.7.1.165). Catalysed by glycerate 2-kinase: MUO_13740, MUO_14230.
Acetate => Acetyl-CoA. ATP + Acetate + CoA <=> AMP + Diphosphate + Acetyl-CoA (R00235, EC 6.2.1.1). Catalysed by acetyl-CoA synthetase: MUO_13620.

## Modules complete in this genome
Glycine cleavage system (M00621)
